GCF_916862475 (apachecolab/GEM-Generation-Pipeline): Valine, leucine and isoleucine degradation
Organism: an organism or community that the file does not name
11 reactions and 14 genes.
The model file names no subsystems; reactions are grouped by the subsystem or pathway that their identifiers have in BiGG, VMH, KEGG or MetaCyc, so a group may be only a fragment of its pathway.

1. Methylcrotonoyl-CoA carboxylase, EC 6.4.1.4
   3-Methylbut-2-enoyl-CoA + ATP + Bicarbonate -> 3-Methylglutaconyl-CoA + ADP + H+ + Phosphate  (cytosol)
   Genes: WP_228943420.1 and WP_228943422.1

2. Methylglutaconyl-CoA hydratase, EC 4.2.1.18
   3-Methylglutaconyl-CoA + H2O <-> Hydroxymethylglutaryl CoA  (cytosol)

3. 2-oxoisovalerate dehydrogenase (acylating; 4-methyl-2-oxopentaoate), EC 1.2.1.25
   4-Methyl-2-oxopentanoate + CoA + NAD+ <-> CO2 + Isovaleryl-CoA + NADH  (cytosol)
   Genes: WP_228942025.1

4. 2-oxoisovalerate dehydrogenase (acylating; 3-methyl-2-oxobutanoate), EC 1.2.1.25
   3-Methyl-2-oxobutanoate + CoA + NAD+ -> CO2 + Isobutyryl-CoA + NADH  (cytosol)
   Genes: WP_228942025.1

5. R02661
   FAD + Isobutyryl-CoA <-> 2-Methylprop-2-enoyl-CoA + FADH2  (cytosol)
   Genes: WP_056904027.1

6. 3-hydroxyacyl-CoA dehydratase (3-hydroxyisobutyryl-CoA) (mitochondria), EC 4.2.1.17
   2-Methylprop-2-enoyl-CoA + H2O -> (S)-3-Hydroxyisobutyryl-CoA  (cytosol)
   Genes: WP_056863942.1 or WP_056904006.1 or WP_228942520.1 or WP_228942607.1

7. 2-oxoisovalerate dehydrogenase (acylating; 3-methyl-2-oxopentanoate), EC 1.2.1.25
   (S)-3-Methyl-2-oxopentanoate + CoA + NAD+ -> 2-Methylbutanoyl-CoA + CO2 + NADH  (cytosol)
   Genes: WP_228942025.1

8. 2-oxoisovalerate dehydrogenase (acylating; 3-methyl-2-oxopentanoate), EC 1.3.99.3
   2-Methylbutanoyl-CoA + FAD -> Trans-2-Methylbut-2-enoyl-CoA + FADH2  (cytosol)
   Genes: WP_056904027.1

9. 2 Methylprop 2 enoyl CoA  2 Methylbut 2 enoyl CoA, EC 4.2.1.17
   Trans-2-Methylbut-2-enoyl-CoA + H2O -> (S)-3-Hydroxy-2-methylbutyryl-CoA  (cytosol)
   Genes: WP_056863942.1 or WP_056904006.1 or WP_228942520.1 or WP_228942607.1

10. 3 hydroxyacyl CoA dehydrogenase  2 Methylacetoacetyl CoA, EC 1.1.1.178, 1.1.1.35
   (S)-3-Hydroxy-2-methylbutyryl-CoA + NAD+ <-> 2-Methyl-3-acetoacetyl-CoA + H+ + NADH  (cytosol)
   Genes: WP_056863638.1 or WP_056865811.1

11. 2-Methylacetyl-CoA thiolase, EC 2.3.1.16, 2.3.1.9
   2-Methyl-3-acetoacetyl-CoA + CoA -> Acetyl-CoA + Propanoyl-CoA  (cytosol)
   Genes: WP_056863518.1 or WP_056903595.1 or WP_056905176.1 or WP_228942619.1

Genes: WP_056904027.1, WP_056863942.1, WP_056904006.1, WP_228942520.1, WP_228942607.1, WP_056863638.1, WP_056865811.1, WP_056863518.1, WP_056903595.1, WP_056905176.1, WP_228942619.1, WP_228943420.1, WP_228943422.1, WP_228942025.1